One carbon pool by folate - Microbacterium sp. Nx66
KEGG pathway minx00670
Organism: Microbacterium sp. Nx66 (Prokaryotes > Bacteria > Actinomycetota > Microbacterium)
Projected from a reference pathway through KEGG orthologs, so not all of it need apply to this organism.
Only part of this genome's gene assignments is listed here.
Class: Metabolism > Metabolism of cofactors and vitamins

[C1-unit interconversion, prokaryotes (module M00140, partly present)]
(1) Tetrahydrofolate <=> 5,10-Methylenetetrahydrofolate. 5,10-Methylenetetrahydrofolate + Glycine + H2O <=> Tetrahydrofolate + L-Serine (R00945, EC 2.1.2.1). Catalysed by glycine hydroxymethyltransferase: glyA (MICNX66_0956).
(2) 5,10-Methylenetetrahydrofolate <=> 5,10-Methenyltetrahydrofolate. 5,10-Methylenetetrahydrofolate + NADP+ <=> 5,10-Methenyltetrahydrofolate + NADPH (R01220, EC 1.5.1.5). Catalysed by methylenetetrahydrofolate dehydrogenase (NADP+) / methenyltetrahydrofolate cyclohydrolase: folD (MICNX66_0957).
(3) 5,10-Methenyltetrahydrofolate <=> 10-Formyltetrahydrofolate. 5,10-Methenyltetrahydrofolate + H2O <=> 10-Formyltetrahydrofolate + H+ (R01655, EC 3.5.4.9). Catalysed by methylenetetrahydrofolate dehydrogenase (NADP+) / methenyltetrahydrofolate cyclohydrolase: folD.
(4) 10-Formyltetrahydrofolate <=> Tetrahydrofolate. Reaction R00943.

[Further reactions]
- Betaine aldehyde => Betaine. Betaine aldehyde + NAD+ + H2O <=> Betaine + NADH + 2 H+ (R02565, EC 1.2.1.8). Catalysed by betaine-aldehyde dehydrogenase: prr (MICNX66_3046).
- Betaine aldehyde => Betaine. Betaine aldehyde + NADP+ + H2O <=> Betaine + NADPH + 2 H+ (R02566, EC 1.2.1.8). Catalysed by betaine-aldehyde dehydrogenase: prr.
- L-Methionine => S-Adenosyl-L-methionine. Orthophosphate + Diphosphate + S-Adenosyl-L-methionine <=> ATP + L-Methionine + H2O (R00177, EC 2.5.1.6). Catalysed by S-adenosylmethionine synthetase: metK (MICNX66_1736).
- Tetrahydrofolate <=> 5,10-Methylenetetrahydrofolate. [Protein]-S8-aminomethyldihydrolipoyllysine + Tetrahydrofolate <=> Dihydrolipoylprotein + 5,10-Methylenetetrahydrofolate + Ammonia (R04125, EC 2.1.2.10). Catalysed by glycine cleavage system T protein (aminomethyltransferase): gcvT (MICNX66_1150).
- Dihydrofolate <=> Tetrahydrofolate. Tetrahydrofolate + NAD+ <=> Dihydrofolate + NADH + H+ (R00936, EC 1.5.1.3). Catalysed by dihydrofolate reductase: folA (MICNX66_1455).
- Dihydrofolate <=> Tetrahydrofolate. Tetrahydrofolate + NADP+ <=> Dihydrofolate + NADPH + H+ (R00939, EC 1.5.1.3). Catalysed by dihydrofolate reductase: folA.
- 5,10-Methenyltetrahydrofolate => Folinic acid. Folinic acid <=> 5,10-Methenyltetrahydrofolate + H2O (R02300, EC 2.1.2.10). Catalysed by glycine cleavage system T protein (aminomethyltransferase): gcvT.
- 5,10-Methenyltetrahydrofolate => Tetrahydrofolate. 5'-Phosphoribosylglycinamide + 5,10-Methenyltetrahydrofolate + H2O <=> 5'-Phosphoribosyl-N-formylglycinamide + Tetrahydrofolate (R04326, EC 2.1.2.2). Catalysed by phosphoribosylglycinamide formyltransferase 1: purN (MICNX66_0934).
- 10-Formyltetrahydrofolate => Tetrahydrofolate. 10-Formyltetrahydrofolate + H2O <=> Formate + Tetrahydrofolate (R00944, EC 3.5.1.10). Catalysed by formyltetrahydrofolate deformylase: purU (MICNX66_2851).
- 10-Formyltetrahydrofolate <=> Tetrahydrofolate. 10-Formyltetrahydrofolate + 5'-Phosphoribosylglycinamide <=> Tetrahydrofolate + 5'-Phosphoribosyl-N-formylglycinamide (R04325, EC 2.1.2.2). Catalysed by phosphoribosylglycinamide formyltransferase 1: purN.
- 10-Formyltetrahydrofolate <=> Tetrahydrofolate. 10-Formyltetrahydrofolate + 1-(5'-Phosphoribosyl)-5-amino-4-imidazolecarboxamide <=> Tetrahydrofolate + 1-(5'-Phosphoribosyl)-5-formamido-4-imidazolecarboxamide (R04560, EC 2.1.2.3). Catalysed by phosphoribosylaminoimidazolecarboxamide formyltransferase / IMP cyclohydrolase: purH (MICNX66_0935).
- Folate => Tetrahydrofolate. Tetrahydrofolate + 2 NAD+ <=> Folate + 2 NADH + 2 H+ (R00937, EC 1.5.1.3). Catalysed by dihydrofolate reductase: folA.
- Folate => Tetrahydrofolate. Tetrahydrofolate + 2 NADP+ <=> Folate + 2 NADPH + 2 H+ (R00940, EC 1.5.1.3). Catalysed by dihydrofolate reductase: folA.
- Folate <=> Dihydrofolate. Dihydrofolate + NAD+ <=> Folate + NADH + H+ (R02235, EC 1.5.1.3). Catalysed by dihydrofolate reductase: folA.
- Folate <=> Dihydrofolate. Dihydrofolate + NADP+ <=> Folate + NADPH + H+ (R02236, EC 1.5.1.3). Catalysed by dihydrofolate reductase: folA.

[Other genes on the map]
- gcvH (MICNX66_1151): glycine cleavage system H protein [K02437]
